Nicotinate and nicotinamide metabolism in Prevotella denticola
Subsystem of 28129.60 (emmamglass/Bacterial_Pathogens_GENRE_Database), a genome-scale metabolic model of Prevotella denticola. It holds 15 reactions and 19 genes.
The model file names no subsystems; reactions are grouped by the subsystem or pathway that their identifiers have in BiGG, VMH, KEGG or MetaCyc, so a group may be only a fragment of its pathway.
Identifiers like pdn:HMPREF9137_1399 are KEGG genes, often of other species, which seem to stand in for this genome's matching genes.

- H2O + NAD → AMP + 2 H+ + Nicotinamide ribonucleotide in the cytosol. NAD diphosphatase (EC 3.6.1.22, 3.6.1.9), encoded by pdn:HMPREF9137_1399 or pbt:ING2E5B_0323.
- ATP + Nicotinamide ribonucleotide ⇌ NAD + PPi in the cytosol. Atp:Nicotinamide-Nucleotide Adenylyltransferase, Nucleus (EC 2.7.7.1, 2.7.7.18), encoded by gdj:Gdia_1083 or pdn:HMPREF9137_0828.
- H2O + Nicotinamide ribonucleotide ⇌ N-Ribosylnicotinamide + Phosphate in the cytosol. Nicotinamide ribonucleotide phosphohydrolase (EC 3.1.3.5), encoded by fll:EI427_21450 or pdn:HMPREF9137_1223 or dun:FDZ78_08885 or pdn:HMPREF9137_0037 or aru:ASPU41_09015 or ble:BleG1_3371 or pdn:HMPREF9137_1749.
- Phosphate + N-Ribosylnicotinamide ⇌ H+ + Nicotinamide + Ribose 1-phosphate in the cytosol. N-Ribosylnicotinamide:orthophosphate ribosyltransferase (EC 2.4.2.1), encoded by pdn:HMPREF9137_1194.
- Nicotinamide + H2O ⇌ NH3 + Niacin in the cytosol. Nicotinamidase (EC 3.5.1.19, 3.5.1.4), encoded by pdn:HMPREF9137_1458.
- PPi + Nicotinate ribonucleotide ⇌ Niacin + PRPP in the cytosol. Nicotinate Phosphoribosyltransferase (EC 2.4.2.11), encoded by pdn:HMPREF9137_1538.
- Nicotinate D-ribonucleoside + Phosphate ⇌ H+ + Niacin + Ribose 1-phosphate in the cytosol. Nicotinate D-ribonucleoside:orthophosphate ribosyltransferase (EC 2.4.2.1), encoded by pdn:HMPREF9137_1194.
- H2O + Nicotinamide ribonucleotide ⇌ NH3 + Nicotinate ribonucleotide in the cytosol. Nicotinamide-D-ribonucleotide amidohydrolase (EC 3.5.1.42), encoded by pdn:HMPREF9137_2324.
- Deamido-NAD + H2O ⇌ Nicotinate ribonucleotide + AMP + 2 H+ in the cytosol. Deamino-NAD+ nucleotidohydrolase (EC 3.6.1.22, 3.6.1.9), encoded by pdn:HMPREF9137_1399 or pbt:ING2E5B_0323.
- ATP + Nicotinate ribonucleotide → PPi + Deamido-NAD in the cytosol. Atp:Nicotinamide-Nucleotide Adenylyltransferase, Nucleus (EC 2.7.7.1, 2.7.7.18), encoded by gdj:Gdia_1083 or pdn:HMPREF9137_0828.
- H2O + ATP + L-Glutamine + Deamido-NAD → NAD + PPi + AMP + L-Glutamate + 2 H+ in the cytosol. Nad(+) Synthase (Glutamine-Hydrolysing) (EC 6.3.5.1), encoded by pdn:HMPREF9137_1250.
- H2O + Nicotinate ribonucleotide → Nicotinate D-ribonucleoside + Phosphate in the cytosol. Nicotinate D-ribonucleotide phosphohydrolase (EC 3.1.3.5), encoded by fll:EI427_21450 or pdn:HMPREF9137_1223 or dun:FDZ78_08885 or pdn:HMPREF9137_0037 or aru:ASPU41_09015 or ble:BleG1_3371 or pdn:HMPREF9137_1749.
- O2 + L-Aspartate → H2O2 + Iminoaspartate in the cytosol. L-Aspartate Oxidase (EC 1.4.3.16), encoded by pdn:HMPREF9137_0204.
- Glycerone-phosphate + Iminoaspartate → Quinolinate + 2 H2O + Phosphate + H+ in the cytosol. Quinolinate Synthase (EC 2.5.1.72), encoded by pdn:HMPREF9137_0205.
- ATP + NAD ⇌ NADP + ADP + H+ in the cytosol. Rxnbwi-19.X (EC 2.7.1.23), encoded by pdn:HMPREF9137_0712.